KBase model GCF_000012505.1: Cofactor and Prosthetic Group Biosynthesis
Organism: Synechococcus sp. CC9902
6 reactions and 9 genes.
The model file names no subsystems; reactions are grouped by the subsystem or pathway that their identifiers have in BiGG, VMH, KEGG or MetaCyc, so a group may be only a fragment of its pathway.

1. Biotin synthase (rxn08180_c0), EC 2.8.1.6
   S-Adenosyl-L-methionine + S + Dethiobiotin => L-Methionine + H+ + BIOT + 5'-Deoxyadenosine  (cytosol)
   Genes: SYNCC9902_RS06995

2. 2C-methyl-D-erythritol 2,4 cyclodiphosphate dehydratase (rxn05293_c0)
   NADH + H+ + 2-C-methyl-D-erythritol2-4-cyclodiphosphate => H2O + NAD + 1-Hydroxy-2-methyl-2-butenyl 4-diphosphate  (cytosol)
   Genes: SYNCC9902_RS05915

3. thiazole phosphate synthesis (rxn09310_c0)
   ATP + L-Tyrosine + L-Cysteine + 1-deoxy-D-xylulose5-phosphate => H2O + CO2 + PPi + AMP + L-Alanine + 2 H+ + 4-Methyl-5--2-phosphoethyl-thiazole + 4-Hydroxy-benzylalcohol  (cytosol)
   Genes: SYNCC9902_RS05560 and SYNCC9902_RS00260 and SYNCC9902_RS09815 and SYNCC9902_RS08010 and SYNCC9902_RS07570 and SYNCC9902_RS10685

4. Cobalt-precorrin-2 C(20)-methyltransferase (rxn04046_c0), EC 2.1.1.151
   S-Adenosyl-L-methionine + 2 H+ + Cobalt-precorrin 2 <=> S-Adenosyl-homocysteine + Cobalt-precorrin 3  (cytosol)
   Genes: SYNCC9902_RS03285

5. 4-amino-2-methyl-5-phosphomethylpyrimidine synthetase (rxn08131_c0)
   H2O + NAD + AIR => NADH + 2 Formate + 4 H+ + 4-Amino-5-phosphomethyl-2-methylpyrimidine  (cytosol)

6. S-adenosylmethione:2-demethylmenaquinone methyltransferase (rxn10094_c0)
   S-Adenosyl-L-methionine + 2-Demethylmenaquinone 8 => S-Adenosyl-homocysteine + H+ + Menaquinone 8  (cytosol)